Model Exported from COBRA Toolbox (emilpaulitz/PCM): pyruvate decarboxylation
Organism: an organism or community that the file does not name
7 reactions and 5 genes.

1. Pyr dehydrogenase, EC 1.2.4.1
   (R)-N6-lipoyl-L-lysyl-[protein] + 2-(alpha-Hydroxyethyl)thiamine diphosphate => ThPP, Thiamine pyrophosphate + (R)-N6-(S8-acetyldihydrolipoyl)-L-lysine residue  (chloroplast)
   Genes: ATYo_0_1G10090

2. DHL acetyltransferase, EC 2.3.1.12
   (R)-N6-(S8-acetyldihydrolipoyl)-L-lysine residue + CoA => [FA0705] CoA 2:0 [Acetyl coenzyme A] + (R)-N6-dihydrolipoyl-L-lysyl-(protein)  (chloroplast)
   Genes: ATYo_0_1G40720

3. DHL acetyltransferase (reversible), EC 2.3.1.12
   [FA0705] CoA 2:0 [Acetyl coenzyme A] + (R)-N6-dihydrolipoyl-L-lysyl-(protein) => (R)-N6-(S8-acetyldihydrolipoyl)-L-lysine residue + CoA  (chloroplast)
   Genes: ATYo_0_1G40720

4. DHL acetyltransferase, EC 2.3.1.12
   (R)-N6-(S8-acetyldihydrolipoyl)-L-lysine residue + CoA => [FA0705] CoA 2:0 [Acetyl coenzyme A] + (R)-N6-dihydrolipoyl-L-lysyl-(protein)  (chloroplast)
   Genes: ATYo_0_3G34790

5. DHL acetyltransferase (reversible), EC 2.3.1.12
   [FA0705] CoA 2:0 [Acetyl coenzyme A] + (R)-N6-dihydrolipoyl-L-lysyl-(protein) => (R)-N6-(S8-acetyldihydrolipoyl)-L-lysine residue + CoA  (chloroplast)
   Genes: ATYo_0_3G34790

6. Pyr dehydrogenase, EC 1.2.4.1
   (R)-N6-lipoyl-L-lysyl-[protein] + 2-(alpha-Hydroxyethyl)thiamine diphosphate => ThPP, Thiamine pyrophosphate + (R)-N6-(S8-acetyldihydrolipoyl)-L-lysine residue  (chloroplast)
   Genes: ATYo_0_1G37120

7. Pyr dehydrogenase, EC 1.2.4.1
   (R)-N6-lipoyl-L-lysyl-[protein] + 2-(alpha-Hydroxyethyl)thiamine diphosphate => ThPP, Thiamine pyrophosphate + (R)-N6-(S8-acetyldihydrolipoyl)-L-lysine residue  (chloroplast)
   Genes: ATYo_0_2G33220

Genes: ATYo_0_1G40720, ATYo_0_3G34790, ATYo_0_1G10090, ATYo_0_1G37120, ATYo_0_2G33220